output_orthofinder_from_sf301 (PaulineGHG/aucomana): pyrimidine deoxyribonucleotides de novo biosynthesis I
Organism: an organism or community that the file does not name
8 reactions and 8 genes.

1. ribonucleoside-diphosphate reductase 1, beta subunit, B2 (CDPREDUCT-RXN)
   CDP + a reduced thioredoxin => dCDP + an oxidized thioredoxin + H2O  (cytosol)
   Genes: (ECIAI1_2313) or (ECIAI1_2771) or (ECIAI1_2772)

2. nucleoside diphosphate kinase (DCDPKIN-RXN)
   dCDP + ATP => dCTP + ADP  (cytosol)
   Genes: ECIAI1_2570

3. ribonucleoside-diphosphate reductase 1, beta subunit, B2 (UDPREDUCT-RXN)
   UDP + a reduced thioredoxin => dUDP + an oxidized thioredoxin + H2O  (cytosol)
   Genes: (ECIAI1_2313) or (ECIAI1_2771) or (ECIAI1_2772)

4. nucleoside diphosphate kinase (DUDPKIN-RXN)
   dUDP + ATP => dUTP + ADP  (cytosol)
   Genes: ECIAI1_2570

5. deoxyuridinetriphosphatase (DUTP-PYROP-RXN)
   dUTP + H2O => H+ + dUMP + diphosphate  (cytosol)
   Genes: ECIAI1_3811

6. thymidylate synthetase (THYMIDYLATESYN-RXN)
   a 5,10-methylenetetrahydrofolate + dUMP => dTMP + a 7,8-dihydrofolate  (cytosol)
   Genes: ECIAI1_2935

7. putative thymidylate kinase (DTMPKI-RXN)
   ATP + dTMP => ADP + dTDP  (cytosol)
   Genes: (ECIAI1_1132) or (ECIAI1_1133)

8. nucleoside diphosphate kinase (DTDPKIN-RXN)
   dTDP + ATP => dTTP + ADP  (cytosol)
   Genes: ECIAI1_2570